5-hydroxybenzimidazolyl adenosylcobamide biosynthesis from adenosylcobinamide-GDP in Pseudomonas putida KT2440
Subsystem of Generated from BioCyc Pathway/Genome Database (SystemsBioinformatics/pub-data), a genome-scale metabolic model of Pseudomonas putida KT2440. It holds 3 reactions and 3 genes.
The model file names no subsystems; reactions are grouped by the subsystem or pathway that their identifiers have in BiGG, VMH, KEGG or MetaCyc, so a group may be only a fragment of its pathway.

reaction | equation | compartment | EC | gene rule | PMID
RXN-19299 | 5-hydroxybenzimidazole + beta-nicotinate D-ribonucleotide => 5-hydroxybenzimidazole ribotide phosphate + nicotinate + H+ | CCO-CYTOSOL | 2.4.2.21 | PP_1679 | -
RXN-19303 | 5-hydroxybenzimidazole ribotide phosphate + adenosylcobinamide-GDP => Coalpha-[alpha-(5-hydroxybenzimidazolyl)]-Cobeta-adenosylcobamide 5'-phosphate + GMP + H+ | CCO-CYTOSOL | 2.7.8.26 | PP_1681 | -
RXN-19320 | Coalpha-[alpha-(5-hydroxybenzimidazolyl)]-Cobeta-adenosylcobamide 5'-phosphate + H2O => Coalpha-[alpha-(5-hydroxybenzimidazolyl)]-Cobeta-adenosylcobamide + phosphate | CCO-CYTOSOL | 3.1.3.73 | PP_1680 | -

Genes: PP_1681, PP_1680, PP_1679